# Cationic antimicrobial peptide (CAMP) resistance - Bacillus amyloliquefaciens CC178
KEGG pathway bamc01503
Organism: Bacillus amyloliquefaciens CC178 (Prokaryotes > Bacteria > Bacilli > Bacillus)
Projected from a reference pathway through KEGG orthologs, so not all of it need apply to this organism.
Only part of this genome's gene assignments is listed here.
Class: Human Diseases > Drug resistance: antimicrobial

Interactions and regulation (reference wiring, genes placed by orthology):
U471_37210 [dltD] binds U471_37190 [dltB].
U471_37200 [dltC] binds D-Alanine.

Genes:
U471_01530: N-acetylmuramoyl-L-alanine amidase [K01448; EC 3.5.1.28]
U471_34040: N-acetylmuramoyl-L-alanine amidase [K01448; EC 3.5.1.28]
U471_37180: D-alanine--poly(phosphoribitol) ligase subunit 1 [K03367; EC 6.1.1.13]
U471_37190: membrane protein involved in D-alanine export [K03739]
U471_37210: D-alanine transfer protein [K03740]
U471_37200: D-alanine--poly(phosphoribitol) ligase subunit 2 [K14188; EC 6.1.1.13]
U471_08410: phosphatidylglycerol lysyltransferase [K14205; EC 2.3.2.3]
